One subsystem of RECON1 (zakandrewking/Theseus), a genome-scale metabolic model of Homo sapiens: 4 reactions and 4 genes.

reaction | equation | compartment | EC | gene rule | PMID
pyrophasphatase (dephospho-CoA) | Dephospho-CoA + H2O → AMP + 2 H+ + Pantetheine 4'-phosphate | cytosol | 3.6.1.9 | - | -
phosphatase (pan4p) | H2O + Pantetheine 4'-phosphate → Phosphate + Pantetheine | cytosol | 3.1.3.- | - | -
Hydrolase Class ( RXN R02973) | H2O + Pantetheine → Cysteamine + (R)-Pantothenate | cytosol | 3.5.1.92 | (VNN1 and VNN2 and VNN3P) or (VNN1 and VNN2 and VNN3P) or (VNN1 and VNN2 and VNN3P) or (VNN1 and VNN2 and VNN3P) or (VNN1 and VNN2 and VNN3P) or (VNN1 and VNN2 and VNN3P) | -
lysosomal acid phosphorylase (CoA) | CoA + H2O → Dephospho-CoA + Phosphate | lysosome | - | ACP2 | -

Subsystem: CoA Catabolism